A KEGG organism pathway
Organism: Lacticaseibacillus paracasei BL23 (Prokaryotes > Bacteria > Bacilli > Lacticaseibacillus) (part 3 of 5)
The steps and any description are KEGG's general ones. This genome's genes are matched to them by orthology.

Further reactions:
- 5-Oxopentanoate <=> Glutarate. 5-Oxopentanoate + NAD+ + H2O <=> Glutarate + NADH + H+ (R02401, EC 1.2.1.20). Catalysed by succinate-semialdehyde dehydrogenase / glutarate-semialdehyde dehydrogenase: gabD (LCABL_24600).
- L-2-Aminoadipate <=> 2-Oxoadipate. L-2-Aminoadipate + 2-Oxoglutarate <=> 2-Oxoadipate + L-Glutamate (R01939, EC 2.6.1.39). Catalysed by 2-aminoadipate transaminase: LCABL_28150.
- L-Glutamate <=> L-Glutamyl-tRNA(Glu). tRNA(Glu) + L-Glutamate + ATP <=> L-Glutamyl-tRNA(Glu) + Diphosphate + AMP (R05578, EC 6.1.1.24). Catalysed by nondiscriminating glutamyl-tRNA synthetase: gltX (LCABL_24920).
- Coproporphyrinogen III <=> Protoporphyrinogen IX. Coproporphyrinogen III + 2 S-Adenosyl-L-methionine <=> Protoporphyrinogen IX + 2 CO2 + 2 L-Methionine + 2 5'-Deoxyadenosine (R06895, EC 1.3.98.3). Catalysed by oxygen-independent coproporphyrinogen III oxidase: hemN (LCABL_17810).
- Protoporphyrin <=> Heme. Protoporphyrin + Fe2+ <=> Heme + 2 H+ (R00310, EC 4.98.1.1). Catalysed by protoporphyrin/coproporphyrin ferrochelatase: hemH (LCABL_21650).
- 2-Phosphoglycolate <=> Glycolate. 2-Phosphoglycolate + H2O <=> Glycolate + Orthophosphate (R01334, EC 3.1.3.18). Catalysed by phosphoglycolate phosphatase: LCABL_08210.
- Glycolate + Oxygen <=> Glyoxylate + Hydrogen peroxide (R00475, EC 1.1.3.15). Catalysed by glycolate dehydrogenase FAD-linked subunit: loxD (LCABL_24890).
- Glyoxylate + L-Glutamate <=> 2-Oxoglutarate + Glycine. Glycine + 2-Oxoglutarate <=> Glyoxylate + L-Glutamate (R00372, EC 2.6.1.-). Catalysed by 2-aminoadipate transaminase: LCABL_28150.
- Glyoxylate <=> Glycine. L-Alanine + Glyoxylate <=> Pyruvate + Glycine (R00369, EC 2.6.1.-). Catalysed by 2-aminoadipate transaminase: LCABL_28150.
- Glycine <=> Ammonia. Glycine + Tetrahydrofolate + NAD+ <=> 5,10-Methylenetetrahydrofolate + Ammonia + CO2 + NADH + H+ (R01221, EC 1.4.1.27). Catalysed by dihydrolipoyl dehydrogenase: pdhD (LCABL_15390), bkdD (LCABL_16690).
- Uridine <=> alpha-D-Ribose 1-phosphate. Uridine + Orthophosphate <=> Uracil + alpha-D-Ribose 1-phosphate (R01876, EC 2.4.2.2, 2.4.2.3). Catalysed by pyrimidine-nucleoside phosphorylase: pdp (LCABL_23870); uridine phosphorylase: udp (LCABL_25280).
- D-Ribulose 1-phosphate <=> Glycerone phosphate. D-Ribulose 1-phosphate <=> Glycerone phosphate + Glycolaldehyde (R12696, EC 4.1.2.17). Catalysed by L-fuculose-phosphate aldolase: LCABL_28390.
- Riboflavin <=> FMN. ATP + Riboflavin <=> ADP + FMN (R00549, EC 2.7.1.26). Catalysed by riboflavin kinase / FMN adenylyltransferase: ribC2 (LCABL_17820).
- FMN <=> FAD. ATP + FMN <=> Diphosphate + FAD (R00161, EC 2.7.7.2). Catalysed by riboflavin kinase / FMN adenylyltransferase: ribC2.
- Adenylyl-[sulfur-carrier protein] <=> Thiocarboxy-[sulfur-carrier protein]. [Enzyme]-S-sulfanylcysteine + Adenylyl-[sulfur-carrier protein] + Reduced acceptor <=> AMP + Thiocarboxy-[sulfur-carrier protein] + [Enzyme]-cysteine + Acceptor (R07461, EC 2.8.1.4). Catalysed by tRNA uracil 4-sulfurtransferase: thiI (LCABL_14790).
- 4-Amino-5-hydroxymethyl-2-methylpyrimidine diphosphate + 2-(2-Carboxy-4-methylthiazol-5-yl)ethyl phosphate <=> Thiamin monophosphate. 4-Amino-5-hydroxymethyl-2-methylpyrimidine diphosphate + 2-(2-Carboxy-4-methylthiazol-5-yl)ethyl phosphate <=> Thiamin monophosphate + Diphosphate + CO2 (R10712, EC 2.5.1.3). Catalysed by thiamine-phosphate pyrophosphorylase: thiE2.
- 1,4-Dihydroxy-2-naphthoate + all-trans-Polyprenyl diphosphate <=> Demethylmenaquinol. all-trans-Polyprenyl diphosphate + 1,4-Dihydroxy-2-naphthoate <=> Demethylmenaquinol + Diphosphate + CO2 (R10757, EC 2.5.1.74). Catalysed by 1,4-dihydroxy-2-naphthoate polyprenyltransferase: menA (LCABL_23470).
- D-Xylulose <=> D-Xylulose 5-phosphate. ATP + D-Xylulose <=> ADP + D-Xylulose 5-phosphate (R01639, EC 2.7.1.17). Catalysed by xylulokinase: xylB (LCABL_03990).
- N-Succinyl-LL-2,6-diaminoheptanedioate <=> LL-2,6-Diaminoheptanedioate. N-Succinyl-LL-2,6-diaminoheptanedioate + H2O <=> Succinate + LL-2,6-Diaminoheptanedioate (R02734, EC 3.5.1.18). Catalysed by succinyl-diaminopimelate desuccinylase: dapE (LCABL_13970), dapE (LCABL_20100).
- Cob(II)yrinate a,c diamide <=> Adenosyl cobyrinate a,c diamide. 2 ATP + 2 Cob(II)yrinate a,c diamide + [Reduced NADPH---hemoprotein reductase] <=> 2 Triphosphate + 2 Adenosyl cobyrinate a,c diamide + [Oxidized NADPH---hemoprotein reductase] (R12184, EC 2.5.1.17). Catalysed by cob(I)alamin adenosyltransferase: yvqK (LCABL_24660).
- Coproporphyrin III <=> Fe-coproporphyrin III. Fe-coproporphyrin III + 2 H+ <=> Coproporphyrin III + Fe2+ (R11329, EC 4.99.1.9). Catalysed by protoporphyrin/coproporphyrin ferrochelatase: hemH.
- Nicotinate D-ribonucleotide <=> Deamino-NAD+. ATP + Nicotinate D-ribonucleotide <=> Diphosphate + Deamino-NAD+ (R03005, EC 2.7.7.18). Catalysed by nicotinate-nucleotide adenylyltransferase: nadD (LCABL_19060).
- Deamino-NAD+ <=> NAD+. ATP + Deamino-NAD+ + Ammonia <=> AMP + Diphosphate + NAD+ (R00189, EC 6.3.1.5). Catalysed by NAD+ synthase: nadE (LCABL_20240).
- L-Leucine <=> 4-Methyl-2-oxopentanoate. L-Leucine + 2-Oxoglutarate <=> 4-Methyl-2-oxopentanoate + L-Glutamate (R01090, EC 2.6.1.42). Catalysed by branched-chain amino acid aminotransferase: ilvE.
- 4-Methyl-2-oxopentanoate + Thiamin diphosphate <=> 3-Methyl-1-hydroxybutyl-ThPP + CO2 (R07601, EC 1.2.4.4). Catalysed by 2-oxoisovalerate dehydrogenase E1 component subunit alpha: bkdA (LCABL_16680); 2-oxoisovalerate dehydrogenase E1 component subunit beta: bkdB (LCABL_16670).
- 3-Methyl-1-hydroxybutyl-ThPP + Enzyme N6-(lipoyl)lysine <=> [Dihydrolipoyllysine-residue (2-methylpropanoyl)transferase] S-(3-methylbutanoyl)dihydrolipoyllysine + Thiamin diphosphate (R07602, EC 1.2.4.4). Catalysed by 2-oxoisovalerate dehydrogenase E1 component subunit alpha: bkdA; 2-oxoisovalerate dehydrogenase E1 component subunit beta: bkdB.
- [Dihydrolipoyllysine-residue (2-methylpropanoyl)transferase] S-(3-methylbutanoyl)dihydrolipoyllysine <=> 3-Methylbutanoyl-CoA + Enzyme N6-(dihydrolipoyl)lysine. 3-Methylbutanoyl-CoA + Enzyme N6-(dihydrolipoyl)lysine <=> CoA + [Dihydrolipoyllysine-residue (2-methylpropanoyl)transferase] S-(3-methylbutanoyl)dihydrolipoyllysine (R04097, EC 2.3.1.168). Catalysed by 2-oxoisovalerate dehydrogenase E2 component (dihydrolipoyl transacylase): bkdC (LCABL_16660).
- Enzyme N6-(dihydrolipoyl)lysine <=> Enzyme N6-(lipoyl)lysine. Enzyme N6-(dihydrolipoyl)lysine + NAD+ <=> Enzyme N6-(lipoyl)lysine + NADH + H+ (R07618, EC 1.8.1.4). Catalysed by dihydrolipoyl dehydrogenase: pdhD, bkdD.
- D-Fructose 6-phosphate <=> D-Mannose 6-phosphate. D-Mannose 6-phosphate <=> D-Fructose 6-phosphate (R00772, EC 5.3.1.8). Catalysed by mannose-6-phosphate isomerase: manA (LCABL_02870), pmi (LCABL_06290).
- 4-(Cytidine 5'-diphospho)-2-C-methyl-D-erythritol <=> 2-Phospho-4-(cytidine 5'-diphospho)-2-C-methyl-D-erythritol. 4-(Cytidine 5'-diphospho)-2-C-methyl-D-erythritol + ATP <=> 2-Phospho-4-(cytidine 5'-diphospho)-2-C-methyl-D-erythritol + ADP (R05634, EC 2.7.1.148). Catalysed by 4-diphosphocytidyl-2-C-methyl-D-erythritol kinase: ispE (LCABL_27570).
- Anthraniloyl-CoA <=> 2-Methylquinolin-4-ol. Anthraniloyl-CoA + 2 Malonyl-CoA <=> 2-Methylquinolin-4-ol + 3 CO2 + 3 CoA (R12049, EC 2.3.1.-). Catalysed by acyl carrier protein: acpP (LCABL_18280), acpP (LCABL_22990).
- Indoleglycerol phosphate <=> Indole. Indoleglycerol phosphate <=> Indole + D-Glyceraldehyde 3-phosphate (R02340, EC 4.2.1.20). Catalysed by tryptophan synthase alpha chain: trpA; tryptophan synthase beta chain: trpB.
- 2-Dehydropantoate <=> (R)-Pantoate. (R)-Pantoate + NADP+ <=> 2-Dehydropantoate + NADPH + H+ (R02472, EC 1.1.1.169). Catalysed by 2-dehydropantoate 2-reductase: panE (LCABL_16650).
- 5,10-Methylenetetrahydrofolate <=> 5-Methyltetrahydrofolate. 5-Methyltetrahydrofolate + NAD+ <=> 5,10-Methylenetetrahydrofolate + NADH + H+ (R07168, EC 1.5.1.54). Catalysed by methylenetetrahydrofolate reductase (NADH): metF (LCABL_06820).
- Adenosine <=> Inosine. Adenosine + H2O <=> Inosine + Ammonia (R01560, EC 3.5.4.4). Catalysed by adenosine deaminase: add (LCABL_23880).
- Inosine <=> Hypoxanthine. Inosine + Orthophosphate <=> Hypoxanthine + alpha-D-Ribose 1-phosphate (R01863, EC 2.4.2.1). Catalysed by purine-nucleoside phosphorylase: deoD.
- Thiamin monophosphate <=> Thiamine. Thiamin monophosphate + H2O <=> Thiamine + Orthophosphate (R02135, EC 3.1.3.100). Catalysed by ribosome biogenesis GTPase / thiamine phosphate phosphatase: engC (LCABL_18360).
- Thiamine <=> Thiamin diphosphate. ATP + Thiamine <=> AMP + Thiamin diphosphate (R00619, EC 2.7.6.2). Catalysed by thiamine pyrophosphokinase: thiN (LCABL_18340).
- L-Threonine <=> 2-Oxobutanoate. L-Threonine <=> 2-Oxobutanoate + Ammonia (R00996, EC 4.3.1.19). Catalysed by threonine dehydratase: tdcB (LCABL_23570).
- (Gal)1 (GlcNAc)2 (S)1 <=> (Gal)1 (GlcNAc)1 (S)1. G13074 + H2O <=> G01391 + N-Acetyl-D-glucosamine (R07809, EC 3.2.1.52). Catalysed by hexosaminidase: glcNAcase (LCABL_02860).
- (Gal)1 (GlcNAc)2 (S)2 <=> (Gal)1 (GlcNAc)1 (S)1. G13073 + H2O <=> G01391 + N-Acetyl-D-glucosamine 6-sulfate (R07810, EC 3.2.1.52). Catalysed by hexosaminidase: glcNAcase.
- L-Tyrosine <=> 3-(4-Hydroxyphenyl)pyruvate. L-Tyrosine + 2-Oxoglutarate <=> 3-(4-Hydroxyphenyl)pyruvate + L-Glutamate (R00734, EC 2.6.1.9). Catalysed by histidinol-phosphate aminotransferase: hisC.
- 3-Oxopropanoate <=> Acetyl-CoA. 3-Oxopropanoate + CoA + NAD+ <=> Acetyl-CoA + CO2 + NADH + H+ (R00705, EC 1.2.1.18, 1.2.1.27). Catalysed by malonate-semialdehyde dehydrogenase (acetylating) / methylmalonate-semialdehyde dehydrogenase: iolA (LCABL_02170).
- 3-Oxopropanoate <=> Acetyl-CoA. 3-Oxopropanoate + CoA + NADP+ <=> Acetyl-CoA + CO2 + NADPH + H+ (R00706, EC 1.2.1.18). Catalysed by malonate-semialdehyde dehydrogenase (acetylating) / methylmalonate-semialdehyde dehydrogenase: iolA.
- L-Serine <=> Pyruvate. L-Serine <=> Pyruvate + Ammonia (R00220, EC 4.3.1.17, 4.3.1.19). Catalysed by L-serine dehydratase: sdhB-2 (LCABL_14180), sdhA-2 (LCABL_14190); threonine dehydratase: tdcB.
- L-Glutamate + L-Cysteine <=> gamma-L-Glutamyl-L-cysteine. ATP + L-Glutamate + L-Cysteine <=> ADP + Orthophosphate + gamma-L-Glutamyl-L-cysteine (R00894, EC 6.3.2.2). Catalysed by glutamate---cysteine ligase / glutathione synthase: gshAB (LCABL_14150).
- 1D-myo-Inositol 3-phosphate <=> myo-Inositol. 1D-myo-Inositol 3-phosphate + H2O <=> myo-Inositol + Orthophosphate (R01187, EC 3.1.3.25). Catalysed by myo-inositol-1(or 4)-monophosphatase: suhB (LCABL_15420).
- Dihydrolipoylprotein <=> Lipoylprotein. Dihydrolipoylprotein + NAD+ <=> Lipoylprotein + NADH + H+ (R03815, EC 1.8.1.4). Catalysed by dihydrolipoyl dehydrogenase: pdhD, bkdD.
- 2-Oxo-2,3-dihydrofuran-5-acetate <=> 3-Oxoadipate. 2-Oxo-2,3-dihydrofuran-5-acetate + H2O <=> 3-Oxoadipate (R02991, EC 3.1.1.24). Catalysed by 3-oxoadipate enol-lactonase: estC (LCABL_03550).
- 1-Acyl-sn-glycerol 3-phosphate <=> Phosphatidate. Phosphatidate + CoA <=> 1-Acyl-sn-glycerol 3-phosphate + Acyl-CoA (R02241, EC 2.3.1.51). Catalysed by 1-acyl-sn-glycerol-3-phosphate acyltransferase: plsC (LCABL_18020).
- (S)-1-Pyrroline-5-carboxylate <=> L-Proline. L-Proline + NAD+ <=> (S)-1-Pyrroline-5-carboxylate + NADH + H+ (R01248, EC 1.5.1.2). Catalysed by pyrroline-5-carboxylate reductase: proC.
- Chorismate <=> Prephenate (R01715, EC 5.4.99.5). Catalysed by chorismate mutase: pheB (LCABL_12100).
- Phenylpyruvate <=> L-Phenylalanine. L-Phenylalanine + 2-Oxoglutarate <=> Phenylpyruvate + L-Glutamate (R00694, EC 2.6.1.9). Catalysed by histidinol-phosphate aminotransferase: hisC.
- Succinate semialdehyde <=> Succinate. Succinate semialdehyde + NAD+ + H2O <=> Succinate + NADH + H+ (R00713, EC 1.2.1.16). Catalysed by succinate-semialdehyde dehydrogenase / glutarate-semialdehyde dehydrogenase: gabD.
- Succinate semialdehyde <=> Succinate. Succinate semialdehyde + NADP+ + H2O <=> Succinate + NADPH + H+ (R00714, EC 1.2.1.16, 1.2.1.79). Catalysed by succinate-semialdehyde dehydrogenase / glutarate-semialdehyde dehydrogenase: gabD.
- alpha-D-Glucose 6-phosphate <=> D-Glucose 1-phosphate. D-Glucose 1-phosphate <=> alpha-D-Glucose 6-phosphate (R00959, EC 5.4.2.2). Catalysed by phosphoglucomutase: pgm.
- Phosphatidate <=> CDP-diacylglycerol. CTP + Phosphatidate <=> Diphosphate + CDP-diacylglycerol (R01799, EC 2.7.7.41). Catalysed by phosphatidate cytidylyltransferase: cdsA (LCABL_17940).
- Dihydrolipoylprotein <=> Enzyme N6-(dihydrolipoyl)lysine. Dihydrolipoylprotein + Lipoyl-carrier protein E2 <=> Glycine cleavage system H + Enzyme N6-(dihydrolipoyl)lysine (R12432, EC 2.3.1.204). Catalysed by lipoyl-[GcvH]:protein N-lipoyltransferase: lplA (LCABL_27420).
- L-Ornithine <=> Putrescine. L-Ornithine <=> Putrescine + CO2 (R00670, EC 4.1.1.17). Catalysed by ornithine decarboxylase: speF (LCABL_18700).
- gamma-L-Glutamyl-L-cysteine <=> Glutathione. ATP + gamma-L-Glutamyl-L-cysteine + Glycine <=> ADP + Orthophosphate + Glutathione (R00497, EC 6.3.2.3). Catalysed by glutamate---cysteine ligase / glutathione synthase: gshAB.
- D-Ribose 5-phosphate <=> 5-Phospho-alpha-D-ribose 1-diphosphate. ATP + D-Ribose 5-phosphate <=> AMP + 5-Phospho-alpha-D-ribose 1-diphosphate (R01049, EC 2.7.6.1). Catalysed by ribose-phosphate pyrophosphokinase: prs (LCABL_27500), prsA (LCABL_31000).
- 2-Oxoadipate <=> Glutaryl-CoA. 2-Oxoadipate + CoA + NAD+ <=> Glutaryl-CoA + CO2 + NADH + H+ (R01933, EC 1.2.1.-). Catalysed by dihydrolipoyl dehydrogenase: pdhD, bkdD.
- Malonyl-[acyl-carrier protein] + Hexadecanoyl-[acp] <=> 3-Oxostearoyl-[acp]. Hexadecanoyl-[acp] + Malonyl-[acyl-carrier protein] <=> 3-Oxostearoyl-[acp] + Acyl-carrier protein + CO2 (R07762, EC 2.3.1.179). Catalysed by 3-oxoacyl-[acyl-carrier-protein] synthase II: fabF.
- 3-Oxostearoyl-[acp] <=> (3R)-3-Hydroxyoctadecanoyl-[acyl-carrier protein]. 3-Oxostearoyl-[acp] + NADPH + H+ <=> (3R)-3-Hydroxyoctadecanoyl-[acyl-carrier protein] + NADP+ (R07763, EC 1.1.1.100). Catalysed by 3-oxoacyl-[acyl-carrier protein] reductase: fabG.
- (3R)-3-Hydroxyoctadecanoyl-[acyl-carrier protein] <=> (2E)-Octadecenoyl-[acp]. (3R)-3-Hydroxyoctadecanoyl-[acyl-carrier protein] <=> (2E)-Octadecenoyl-[acp] + H2O (R07764, EC 2.3.1.-, 4.2.1.-). Catalysed by 3-hydroxyacyl-[acyl-carrier-protein] dehydratase: fabZ.
- (2E)-Octadecenoyl-[acp] <=> Octadecanoyl-[acyl-carrier protein]. (2E)-Octadecenoyl-[acp] + NADH + H+ <=> Octadecanoyl-[acyl-carrier protein] + NAD+ (R07765, EC 1.3.1.9). Catalysed by enoyl-[acyl-carrier protein] reductase II: fabK.
- Octanoic acid <=> [Lipoyl-carrier protein E2]-N6-octanoyl-L-lysine. ATP + Octanoic acid + Lipoyl-carrier protein E2 <=> [Lipoyl-carrier protein E2]-N6-octanoyl-L-lysine + AMP + Diphosphate (R12429, EC 6.3.1.20). Catalysed by lipoate---protein ligase: lplA1 (LCABL_16960).
- CoA <=> Acyl-carrier protein. CoA + Apo-[acyl-carrier protein] <=> Adenosine 3',5'-bisphosphate + Acyl-carrier protein (R01625, EC 2.7.8.7). Catalysed by holo-[acyl-carrier protein] synthase: acpS (LCABL_27290).
- Propanoyl-CoA <=> Propanoyl phosphate. Propanoyl-CoA + Orthophosphate <=> Propanoyl phosphate + CoA (R00921, EC 2.3.1.8). Catalysed by phosphate acetyltransferase: pta.
- Propanoyl-CoA <=> Enzyme N6-(S-propyldihydrolipoyl)lysine. Propanoyl-CoA + Enzyme N6-(dihydrolipoyl)lysine <=> CoA + Enzyme N6-(S-propyldihydrolipoyl)lysine (R10998, EC 2.3.1.168). Catalysed by 2-oxoisovalerate dehydrogenase E2 component (dihydrolipoyl transacylase): bkdC.
- Fumarate <=> L-Aspartate. L-Aspartate <=> Fumarate + Ammonia (R00490, EC 4.3.1.1). Catalysed by aspartate ammonia-lyase: ansB (LCABL_30650).
- L-Glutamate <=> L-Glutamine. L-Glutamine + H2O <=> L-Glutamate + Ammonia (R00256, EC 3.5.1.2, 6.3.5.5). Catalysed by carbamoyl-phosphate synthase large subunit: carB; carbamoyl-phosphate synthase small subunit: pyrAA; phosphoribosylformylglycinamidine synthase subunit PurQ / glutaminase: purQ.
- 2-Oxoglutarate <=> L-Glutamate. 2 L-Glutamate + NADP+ <=> L-Glutamine + 2-Oxoglutarate + NADPH + H+ (R00114, EC 1.4.1.13). Catalysed by glutamate synthase (NADPH) large chain: gltA; glutamate synthase (NADPH) small chain: gltB.
- Glyoxylate <=> Glycolate. Glycolate + Acceptor <=> Glyoxylate + Reduced acceptor (R00476, EC 1.1.99.14). Catalysed by glycolate dehydrogenase FAD-linked subunit: loxD.
- Glycolaldehyde <=> Glycolate. Glycolaldehyde + NAD+ + H2O <=> Glycolate + NADH + H+ (R01333, EC 1.2.1.21). Catalysed by lactaldehyde dehydrogenase / glycolaldehyde dehydrogenase: aldA (LCABL_25950).
- Pyridoxine <=> Pyridoxine phosphate. ATP + Pyridoxine <=> ADP + Pyridoxine phosphate (R01909, EC 2.7.1.35). Catalysed by pyridoxine kinase: LCABL_06810.
- L-Aspartate <=> D-Aspartate (R00491, EC 5.1.1.13). Catalysed by aspartate racemase: racD (LCABL_02130).
- Methylglyoxal <=> Pyruvate. Methylglyoxal + NAD+ + H2O <=> Pyruvate + NADH + H+ (R00203, EC 1.2.1.22). Catalysed by lactaldehyde dehydrogenase / glycolaldehyde dehydrogenase: aldA.
- Pyruvate <=> Acetyl phosphate. Pyruvate + Orthophosphate + Oxygen <=> Acetyl phosphate + Hydrogen peroxide + CO2 (R00207, EC 1.2.3.3). Catalysed by pyruvate oxidase: cidC (LCABL_05020), poxL (LCABL_20020), poxF (LCABL_23230).
- Acetyl phosphate <=> Acetate. Acetyl phosphate + H2O <=> Acetate + Orthophosphate (R00317, EC 3.6.1.7). Catalysed by acylphosphatase: acyP (LCABL_18950).
- Pyruvate <=> Acetyl-CoA. Pyruvate + CoA + NAD+ <=> Acetyl-CoA + CO2 + NADH + H+ (R00209, EC 1.2.1.104). Catalysed by pyruvate dehydrogenase E1 component subunit alpha: pdhA (LCABL_15360); pyruvate dehydrogenase E1 component subunit beta: pdhB (LCABL_15370); dihydrolipoyl dehydrogenase: pdhD, bkdD; pyruvate dehydrogenase E2 component (dihydrolipoyllysine-residue acetyltransferase): pdhC (LCABL_15380).
- Pyruvate <=> Acetyl-CoA. Acetyl-CoA + Formate <=> CoA + Pyruvate (R00212, EC 2.3.1.54). Catalysed by formate C-acetyltransferase: pflB (LCABL_16340).
- Pyruvate <=> (S)-Lactate. (S)-Lactate + NAD+ <=> Pyruvate + NADH + H+ (R00703, EC 1.1.1.27). Catalysed by L-lactate dehydrogenase: ldh (LCABL_06930), ldh (LCABL_27160), hicD3 (LCABL_27730).
- Pyruvate <=> (R)-Lactate. (R)-Lactate + NAD+ <=> Pyruvate + NADH + H+ (R00704, EC 1.1.1.28). Catalysed by D-lactate dehydrogenase (quinone): dld (LCABL_06520); D-lactate dehydrogenase: ldhD (LCABL_01370), ldhA (LCABL_23380).
- Pyruvate <=> L-Cysteine. L-Cysteine + H2O <=> Hydrogen sulfide + Pyruvate + Ammonia (R00782, EC 4.4.1.13). Catalysed by cysteine-S-conjugate beta-lyase: metB; cysteine-S-conjugate beta-lyase: PatB, metC2, malY.
- L-Cystine <=> Thiocysteine. L-Cystine + H2O <=> Pyruvate + Ammonia + Thiocysteine (R02408, EC 4.4.1.13). Catalysed by cysteine-S-conjugate beta-lyase: metB; cysteine-S-conjugate beta-lyase: PatB, metC2, malY.
- D-Alanine <=> D-Alanyl-D-alanine. ATP + 2 D-Alanine <=> ADP + Orthophosphate + D-Alanyl-D-alanine (R01150, EC 6.3.2.4). Catalysed by D-alanine-D-alanine ligase: ddl (LCABL_01350).
- D-Alanine <=> O-D-Alanyl-poly(ribitol phosphate). ATP + D-Alanine + Poly(ribitol phosphate) <=> AMP + Diphosphate + O-D-Alanyl-poly(ribitol phosphate) (R02718, EC 6.1.1.13). Catalysed by D-alanine--poly(phosphoribitol) ligase subunit 1: dltA (LCABL_08550); D-alanine--poly(phosphoribitol) ligase subunit 2: dltC (LCABL_08570).
- 3-Sulfino-L-alanine <=> Sulfur dioxide. 3-Sulfino-L-alanine <=> L-Alanine + Sulfur dioxide (R00863, EC 4.1.1.12). Catalysed by aspartate 4-decarboxylase: asdA (LCABL_29320).
- L-Cysteine + [Enzyme]-cysteine <=> [Enzyme]-S-sulfanylcysteine. [Enzyme]-cysteine + L-Cysteine <=> [Enzyme]-S-sulfanylcysteine + L-Alanine (R07460, EC 2.8.1.7). Catalysed by cysteine desulfurase: nifS (LCABL_14780), csd2 (LCABL_15200).
- Pyruvate <=> (R)-Lactate. (R)-Lactate + Quinone <=> Pyruvate + Hydroquinone (R11591, EC 1.1.5.12). Catalysed by D-lactate dehydrogenase (quinone): dld.
- Phosphoenolpyruvate <=> Pyruvate. Nucleoside triphosphate + Pyruvate <=> NDP + Phosphoenolpyruvate (R02320, EC 2.7.1.40). Catalysed by pyruvate kinase: pyk.
- Oxaloacetate <=> Pyruvate. Oxaloacetate + 2 Sodium cation <=> Pyruvate + CO2 + 2 Sodium cation (R12212, EC 7.2.4.2). Catalysed by oxaloacetate decarboxylase (Na+ extruding) subunit alpha: oadA (LCABL_20790); carboxybiotin decarboxylase: oadB (LCABL_20860).
- 2-Oxoglutarate <=> Succinyl-CoA. 2-Oxoglutarate + CoA + NAD+ <=> Succinyl-CoA + CO2 + NADH + H+ (R08549, EC 1.2.1.105). Catalysed by dihydrolipoyl dehydrogenase: pdhD, bkdD.
- D-Glutamate <=> D-Glutamine. D-Glutamine + H2O <=> D-Glutamate + Ammonia (R01579, EC 3.5.1.2). Catalysed by phosphoribosylformylglycinamidine synthase subunit PurQ / glutaminase: purQ.
- (S)-Malate <=> (S)-Lactate. (S)-Malate <=> (S)-Lactate + CO2 (R11074, EC 4.1.1.101). Catalysed by malolactic enzyme: mleS (LCABL_08060).
- 2-Hydroxy-6-oxoocta-2,4,7-trienoate <=> 3-Vinylcatechol. 3-Vinylcatechol + Oxygen <=> 2-Hydroxy-6-oxoocta-2,4,7-trienoate (R05404, EC 1.13.11.2). Catalysed by catechol 2,3-dioxygenase: LCABL_13730.
- (S)-Methylmalonate semialdehyde <=> Propanoyl-CoA. (S)-Methylmalonate semialdehyde + CoA + NAD+ <=> Propanoyl-CoA + CO2 + NADH + H+ (R00935, EC 1.2.1.27). Catalysed by malonate-semialdehyde dehydrogenase (acetylating) / methylmalonate-semialdehyde dehydrogenase: iolA.
- 2-Methylpropanoyl-CoA <=> [Dihydrolipoyllysine-residue (2-methylpropanoyl)transferase] S-(2-methylpropanoyl)dihydrolipoyllysine. 2-Methylpropanoyl-CoA + Enzyme N6-(dihydrolipoyl)lysine <=> CoA + [Dihydrolipoyllysine-residue (2-methylpropanoyl)transferase] S-(2-methylpropanoyl)dihydrolipoyllysine (R02662, EC 2.3.1.168). Catalysed by 2-oxoisovalerate dehydrogenase E2 component (dihydrolipoyl transacylase): bkdC.
- 2-Phenylacetamide <=> Phenylacetic acid. 2-Phenylacetamide + H2O <=> Phenylacetic acid + Ammonia (R02540, EC 3.5.1.4). Catalysed by amidase: nylA (LCABL_24640).
- Mandelonitrile <=> Prunasin. Prunasin + H2O <=> Mandelonitrile + D-Glucose (R02558, EC 3.2.1.21). Catalysed by beta-glucosidase: bglB (LCABL_07640).
- Prunasin <=> Amygdalin. Prunasin + D-Glucose <=> Amygdalin + H2O (R02985, EC 3.2.1.21). Catalysed by beta-glucosidase: bglB.
- Quercetin <=> Isoquercitrin. Isoquercitrin + H2O <=> Quercetin + beta-D-Glucose (R13065, EC 3.2.1.21). Catalysed by beta-glucosidase: bglB.
- Glycerone phosphate <=> 2-Deoxy-5-keto-D-gluconic acid 6-phosphate. 2-Deoxy-5-keto-D-gluconic acid 6-phosphate <=> 3-Oxopropanoate + Glycerone phosphate (R05378, EC 4.1.2.29). Catalysed by 6-phospho-5-dehydro-2-deoxy-D-gluconate aldolase: iolJ (LCABL_02240).
- 2-Deoxy-5-keto-D-gluconic acid 6-phosphate <=> 2-Deoxy-5-keto-D-gluconic acid. 2-Deoxy-5-keto-D-gluconic acid + ATP <=> 2-Deoxy-5-keto-D-gluconic acid 6-phosphate + ADP (R05661, EC 2.7.1.92). Catalysed by 5-dehydro-2-deoxygluconokinase: iolC (LCABL_02190).
- D-Ribulose 5-phosphate <=> D-Ribitol 5-phosphate. D-Ribitol 5-phosphate + NADP+ <=> D-Ribulose 5-phosphate + NADPH + H+ (R01525, EC 1.1.1.405). Catalysed by ribitol-5-phosphate 2-dehydrogenase (NADP+): tdh (LCABL_29250).
- GTP <=> Guanosine 3'-diphosphate 5'-triphosphate. ATP + GTP <=> AMP + Guanosine 3'-diphosphate 5'-triphosphate (R00429, EC 2.7.6.5). Catalysed by GTP diphosphokinase / guanosine-3',5'-bis(diphosphate) 3'-diphosphatase: relA (LCABL_17540); GTP pyrophosphokinase: rdpR2 (LCABL_10150).
- Guanosine 3'-diphosphate 5'-triphosphate <=> Guanosine 3',5'-bis(diphosphate). Guanosine 3'-diphosphate 5'-triphosphate + H2O <=> Guanosine 3',5'-bis(diphosphate) + Orthophosphate (R03409, EC 3.6.1.11, 3.6.1.40). Catalysed by exopolyphosphatase / guanosine-5'-triphosphate,3'-diphosphate pyrophosphatase: ppx2 (LCABL_27810), ppx3 (LCABL_27830).
- Guanosine 3',5'-bis(diphosphate) <=> GDP. Guanosine 3',5'-bis(diphosphate) + H2O <=> GDP + Diphosphate (R00336, EC 3.1.7.2). Catalysed by GTP diphosphokinase / guanosine-3',5'-bis(diphosphate) 3'-diphosphatase: relA.
- GDP <=> GTP. GTP + Pyruvate <=> GDP + Phosphoenolpyruvate (R00430, EC 2.7.1.40). Catalysed by pyruvate kinase: pyk.
- Guanine <=> GMP. GMP + Diphosphate <=> Guanine + 5-Phospho-alpha-D-ribose 1-diphosphate (R01229, EC 2.4.2.22, 2.4.2.8). Catalysed by hypoxanthine phosphoribosyltransferase: hpt (LCABL_27080); xanthine phosphoribosyltransferase: xpt (LCABL_12770).
- Xanthine <=> Xanthosine 5'-phosphate. Xanthosine 5'-phosphate + Diphosphate <=> Xanthine + 5-Phospho-alpha-D-ribose 1-diphosphate (R02142, EC 2.4.2.22, 2.4.2.8). Catalysed by hypoxanthine phosphoribosyltransferase: hpt; xanthine phosphoribosyltransferase: xpt.
- Xanthosine <=> Xanthine. Xanthosine + Orthophosphate <=> Xanthine + alpha-D-Ribose 1-phosphate (R02297, EC 2.4.2.1). Catalysed by purine-nucleoside phosphorylase: deoD.
- GTP <=> dGTP. dGTP + Thioredoxin disulfide + H2O <=> GTP + Thioredoxin (R02020, EC 1.17.4.2). Catalysed by ribonucleoside-triphosphate reductase (thioredoxin): rtpR (LCABL_24690).
- Deoxyguanosine <=> Guanine. Deoxyguanosine + Orthophosphate <=> Guanine + 2-Deoxy-D-ribose 1-phosphate (R01969, EC 2.4.2.1). Catalysed by purine-nucleoside phosphorylase: deoD.
- GTP <=> dGTP. GTP + Formate <=> dGTP + CO2 + H2O (R11633, EC 1.1.98.6). Catalysed by ribonucleoside-triphosphate reductase (formate): nrdD (LCABL_01220).
- Dihydrofolate <=> Folate. Dihydrofolate + NAD+ <=> Folate + NADH + H+ (R02235, EC 1.5.1.3). Catalysed by dihydrofolate reductase: folA.
- Folate <=> Tetrahydrofolate. Tetrahydrofolate + 2 NAD+ <=> Folate + 2 NADH + 2 H+ (R00937, EC 1.5.1.3). Catalysed by dihydrofolate reductase: folA.
- Folinic acid <=> 5,10-Methenyltetrahydrofolate. ATP + Folinic acid + H+ <=> ADP + Orthophosphate + 5,10-Methenyltetrahydrofolate (R02301, EC 6.3.3.2). Catalysed by 5-formyltetrahydrofolate cyclo-ligase: fthC (LCABL_08020).
- Tetrahydrofolate <=> 10-Formyltetrahydrofolate. L-Methionyl-tRNA + 10-Formyltetrahydrofolate <=> Tetrahydrofolate + N-Formylmethionyl-tRNA (R03940, EC 2.1.2.9). Catalysed by methionyl-tRNA formyltransferase: fmt (LCABL_18400).
- Tetrahydrofolate <=> 5,10-Methenyltetrahydrofolate. 5'-Phosphoribosylglycinamide + 5,10-Methenyltetrahydrofolate + H2O <=> 5'-Phosphoribosyl-N-formylglycinamide + Tetrahydrofolate (R04326, EC 2.1.2.2). Catalysed by phosphoribosylglycinamide formyltransferase 1: purN.
- Folate <=> Tetrahydrofolate. Tetrahydrofolate + 2 NADP+ <=> Folate + 2 NADPH + 2 H+ (R00940, EC 1.5.1.3). Catalysed by dihydrofolate reductase: folA.
- Dihydrofolate <=> Folate. Dihydrofolate + NADP+ <=> Folate + NADPH + H+ (R02236, EC 1.5.1.3). Catalysed by dihydrofolate reductase: folA.
- P1,P4-Bis(5'-adenosyl)tetraphosphate <=> ADP. P1,P4-Bis(5'-adenosyl)tetraphosphate + H2O <=> 2 ADP (R00125, EC 3.6.1.41). Catalysed by bis(5'-nucleosyl)-tetraphosphatase (symmetrical): yqeK (LCABL_19050).
- Adenosine <=> Adenine. Adenosine + Orthophosphate <=> Adenine + alpha-D-Ribose 1-phosphate (R01561, EC 2.4.2.1). Catalysed by purine-nucleoside phosphorylase: deoD.
- AMP <=> Adenine. AMP + Diphosphate <=> Adenine + 5-Phospho-alpha-D-ribose 1-diphosphate (R00190, EC 2.4.2.7). Catalysed by adenine phosphoribosyltransferase: apt (LCABL_17710).
- ATP <=> dATP. dATP + Thioredoxin disulfide + H2O <=> ATP + Thioredoxin (R02014, EC 1.17.4.2). Catalysed by ribonucleoside-triphosphate reductase (thioredoxin): rtpR.
- dATP <=> dADP. dATP + Pyruvate <=> dADP + Phosphoenolpyruvate (R01138, EC 2.7.1.40). Catalysed by pyruvate kinase: pyk.
- dADP <=> dAMP. ATP + dAMP <=> ADP + dADP (R01547, EC 2.7.4.3). Catalysed by adenylate kinase: adk.
- Deoxyadenosine <=> Deoxyinosine. Deoxyadenosine + H2O <=> Deoxyinosine + Ammonia (R02556, EC 3.5.4.4). Catalysed by adenosine deaminase: add.
- Deoxyadenosine <=> Adenine. Deoxyadenosine + Orthophosphate <=> Adenine + 2-Deoxy-D-ribose 1-phosphate (R02557, EC 2.4.2.1). Catalysed by purine-nucleoside phosphorylase: deoD.

This pathway is Metabolic pathways - Lacticaseibacillus paracasei BL23.
KEGG pathway lcb01100
